Glycerolipid metabolism in Lacticaseibacillus rhamnosus
Subsystem of Lactobacillus rhamnosus strain 389_LRHA (Tjmoutinho/Lactobacillus), a genome-scale metabolic model of Lacticaseibacillus rhamnosus. It holds 3 reactions and 11 genes.
The model file names no subsystems; reactions are grouped by the subsystem or pathway that their identifiers have in BiGG, VMH, KEGG or MetaCyc, so a group may be only a fragment of its pathway.

1. glycerol:NAD+ 2-oxidoreductase (rxn00762_c), EC 1.1.1.6
   NAD + Glycerol ⇌ NADH + H+ + Glycerone  (cytosol)
   Genes: (47715__SBML_DOTgSBML_DOT__peg_._10 or 47715__SBML_DOTgSBML_DOT__peg_._1529 or 47715__SBML_DOTgSBML_DOT__peg_._2236 or 47715__SBML_DOTgSBML_DOT__peg_._6035) or (47715__SBML_DOTgSBML_DOT__peg_._10 or 47715__SBML_DOTgSBML_DOT__peg_._1529 or 47715__SBML_DOTgSBML_DOT__peg_._2236 or 47715__SBML_DOTgSBML_DOT__peg_._6035)

2. ATP:glycerol 3-phosphotransferase (rxn00615_c), EC 2.7.1.30
   ATP + Glycerol ⇌ ADP + H+ + Glycerol-3-phosphate  (cytosol)
   Genes: 47715__SBML_DOTgSBML_DOT__peg_._2126 or 47715__SBML_DOTgSBML_DOT__peg_._3308 or 47715__SBML_DOTgSBML_DOT__peg_._513

3. Glycerol:NAD+ oxidoreductase (rxn00763_c), EC 1.1.1.-, 1.1.1.1, 1.1.1.21
   NAD + Glycerol ⇌ NADH + H+ + D-Glyceraldehyde  (cytosol)
   Genes: 47715__SBML_DOTgSBML_DOT__peg_._1525 or 47715__SBML_DOTgSBML_DOT__peg_._561 or 47715__SBML_DOTgSBML_DOT__peg_._763 or 47715__SBML_DOTgSBML_DOT__peg_._8